# Phospholipid Biosynthesis (SMP0468756)

Organism: Megamonas funiformis YIT 11815
Category: Metabolite Pathway / Metabolic
Propagated by homology from SMP0001017

## Description
Phospholipids are membrane components in E. coli. The major phospholipids of E. coli are phosphatidylethanolamine, phosphatidylglycerol, and cardiolipin. All phospholipids contain sn-glycerol-3-phosphate esterified with fatty acids at the sn-1 and sn-2 positions. The reaction starts from a glycerone phosphate (dihydroxyacetone phosphate) produced in glycolysis. The glycerone phosphate is transformed into an sn-glycerol 3-phosphate (glycerol 3 phosphate) by NADPH-driven glycerol-3-phosphate dehydrogenase. sn-Glycerol 3-phosphate is transformed to a 1-acyl-sn-glycerol 3-phosphate (lysophosphatidic acid). This can be achieved by an sn-glycerol-3-phosphate acyltransferase that interacts either with a long-chain acyl-CoA or with an acyl-[acp]. The 1-acyl-sn-glycerol 3-phosphate is transformed into a 1,2-diacyl-sn-glycerol 3-phosphate (phosphatidic acid) through a 1-acylglycerol-3-phosphate O-acyltransferase. This compound is then converted into a CPD-diacylglycerol through a CTP phosphatidate cytididyltransferase. CPD-diacylglycerol can be transformed either into an L-1-phosphatidylserine or an L-1-phosphatidylglycerol-phosphate through a phosphatidylserine synthase or a phosphatidylglycerophosphate synthase, respectively. The L-1-phosphatidylserine transforms into L-1-phosphatidylethanolamine through a phosphatidylserine decarboxylase. On the other hand, L-1-phosphatidylglycerol-phosphate gets transformed into an L-1-phosphatidyl-glycerol through a phosphatidylglycerophosphatase. These 2 products combine to produce a cardiolipin and an ethanolamine. The L-1 phosphatidyl-glycerol can also interact with cardiolipin synthase resulting in a glycerol and a cardiolipin.